# Carbon fixation pathways in prokaryotes - Synechococcus elongatus UTEX 2973
KEGG pathway syu00720
Organism: Synechococcus elongatus UTEX 2973 (Prokaryotes > Bacteria > Cyanobacteriota > Synechococcus)
Projected from a reference pathway through KEGG orthologs, so not all of it need apply to this organism.
Class: Metabolism > Energy metabolism

Carbon fixation is an important pathway for autotrophs living in various environments. Plants and cyanobacteria fix CO2 as organic compounds using solar energy mainly by the reductive pentose phosphate cycle (also called Calvin cycle, Calvin-Benson cycle, or Calvin-Benson-Bassham cycle). There are, at least, five additional carbon fixation pathways known to exist in autotrophic bacteria and archaea, which differ in reducing compounds, energy source, and oxygen sensitivity of enzymes. (i) The reductive citric acid cycle (Arnon-Buchanan cycle) is found in microaerophiles and anaerobes, such as green sulfur bacteria. In one complete turn of this cycle, four molecules of CO2 are fixed by the enzymes that are sensitive to oxygen, resulting in the production of one molecule of oxaloacetate, which is itself an intermediate of the cycle. (ii) The reductive acetyl-CoA pathway (Wood-Ljungdahl pathway) is found in strictly anaerobic bacteria and archaea (Proteobacteria, Planctomycetes, Spirochaetes, and Euryarchaeota), some of which are methane-forming. A bifunctional enzyme, carbon monoxide dehydrogenase/acetyl-CoA synthase, catalyzes the reactions from CO2 to CO and from CO2 to a methyl group, and then to generate acetyl-CoA. (iii) The 3-hydroxypropionate bicycle is found in some green non-sulphur bacteria of the family Chloroflexaceae. In one complete turn of this bicycle, three molecules of bicarbonate are converted into one molecule of pyruvate. In addition, this bicycle provides the secondary benefit of useful intermediates for biosynthesis: acetyl-CoA, glyoxylate, and succinyl-CoA. (iv) The hydroxypropionate-hydroxybutyrate cycle is found in aerobic Crenarchaeota, Acidianus, Metallosphaera, and Sulfolobales. Some of the intermediates and the carboxylation reactions are the same as in the 3-hydroxypropionate bicycle. One complete turn of this cycle generates two molecules of acetyl-CoA, one of which is reutilized in the the cycle and the other is removed for cell material biosynthesis. (v) The dicarboxylate-hydroxybutyrate cycle was named after its intermediates: succinate (a kind of dicarboxylate) and hydroxybutyrate. This cycle has been found only in Ignicoccus hospitals, a strictly anaerobic hyperthermophilic archaea. Recent genome study suggests that this cycle may exist in Desulfurococcales (to which Ignicoccus belongs) and Thermoproteales (a taxon close to the origin of archaea). The first half of the cycle, from acetyl-CoA to succinate-CoA, corresponds to the reductive citric acid cycle and the latter half of the cycle, from succinate-CoA to two molecules of acetyl-CoA, corresponds to the hydroxypropionate-hydroxybutyrate cycle.

Reductive citrate cycle (Arnon-Buchanan cycle) (module M00173, partly present):
1) Acetyl-CoA => Pyruvate. 2 Reduced ferredoxin + Acetyl-CoA + CO2 + 2 H+ <=> 2 Oxidized ferredoxin + Pyruvate + CoA (R01196, EC 1.2.7.1). Catalysed by pyruvate-ferredoxin/flavodoxin oxidoreductase: M744_04340. Alternatively: Pyruvate + CoA + Oxidized flavodoxin <=> Acetyl-CoA + CO2 + Reduced flavodoxin (R10866, EC 1.2.8.1). Catalysed by pyruvate-ferredoxin/flavodoxin oxidoreductase: M744_04340.
2) Pyruvate => Phosphoenolpyruvate. ATP + Pyruvate + H2O <=> AMP + Phosphoenolpyruvate + Orthophosphate (R00199, EC 2.7.9.2). Catalysed by pyruvate, water dikinase: M744_12840.
3) Phosphoenolpyruvate => Oxaloacetate. Orthophosphate + Oxaloacetate <=> H2O + Phosphoenolpyruvate + CO2 (R00345, EC 4.1.1.31). Catalysed by phosphoenolpyruvate carboxylase: M744_05060.
4) Oxaloacetate => (S)-Malate. Reaction R00342. No gene is listed for this step.
5) (S)-Malate <=> Fumarate. (S)-Malate <=> Fumarate + H2O (R01082, EC 4.2.1.2). Catalysed by fumarate hydratase, class II: fumC (M744_11660).
6) Fumarate <=> Succinate. Quinone + Succinate <=> Hydroquinone + Fumarate (R02164, EC 1.3.5.1). Catalysed by succinate dehydrogenase flavoprotein subunit: sdhA (M744_13615); succinate dehydrogenase iron-sulfur subunit: M744_08670; succinate dehydrogenase cytochrome b subunit: M744_01445.
7) Succinate => Succinyl-CoA. Reaction R00405. No gene is listed for this step.
8) Succinyl-CoA => 2-Oxoglutarate. Reaction R01197. No gene is listed for this step.
9) 2-Oxoglutarate => Isocitrate. Isocitrate + NADP+ <=> 2-Oxoglutarate + CO2 + NADPH + H+ (R00267, EC 1.1.1.42). Catalysed by isocitrate dehydrogenase: M744_07895.
10) Isocitrate => cis-Aconitate. Isocitrate <=> cis-Aconitate + H2O (R01900, EC 4.2.1.3). Catalysed by aconitate hydratase 2 / 2-methylisocitrate dehydratase: M744_12215.
11) cis-Aconitate => Citrate. Citrate <=> cis-Aconitate + H2O (R01325, EC 4.2.1.3). Catalysed by aconitate hydratase 2 / 2-methylisocitrate dehydratase: M744_12215.
12) Citrate => (3S)-Citryl-CoA. Reaction R01322. No gene is listed for this step.
13) (3S)-Citryl-CoA => Oxaloacetate + Acetyl-CoA. Reaction R00354. No gene is listed for this step.

Further reactions:
* Acetyl-CoA => Malonyl-CoA. ATP + Acetyl-CoA + HCO3- <=> ADP + Orthophosphate + Malonyl-CoA (R00742, EC 6.4.1.2). Catalysed by acetyl-CoA carboxylase, biotin carboxylase subunit: M744_09700; acetyl-CoA carboxylase carboxyl transferase subunit alpha: M744_09030; acetyl-CoA carboxylase carboxyl transferase subunit beta: M744_06640; acetyl-CoA carboxylase biotin carboxyl carrier protein: M744_03385.
* 10-Formyltetrahydrofolate => 5,10-Methenyltetrahydrofolate. 5,10-Methenyltetrahydrofolate + H2O <=> 10-Formyltetrahydrofolate + H+ (R01655, EC 3.5.4.9). Catalysed by methylenetetrahydrofolate dehydrogenase (NADP+) / methenyltetrahydrofolate cyclohydrolase: M744_12860.
* 5,10-Methenyltetrahydrofolate => 5,10-Methylenetetrahydrofolate. 5,10-Methylenetetrahydrofolate + NADP+ <=> 5,10-Methenyltetrahydrofolate + NADPH (R01220, EC 1.5.1.5). Catalysed by methylenetetrahydrofolate dehydrogenase (NADP+) / methenyltetrahydrofolate cyclohydrolase: M744_12860.
* 5,10-Methylenetetrahydrofolate => 5-Methyltetrahydrofolate. 5-Methyltetrahydrofolate + NAD+ <=> 5,10-Methylenetetrahydrofolate + NADH + H+ (R07168, EC 1.5.1.54). Catalysed by methylenetetrahydrofolate reductase (NADH): M744_10080.
* Acetyl phosphate <=> Acetate. ATP + Acetate <=> ADP + Acetyl phosphate (R00315, EC 2.7.2.1). Catalysed by acetate kinase: M744_05995.
* Acetate => Acetyl-CoA. ATP + Acetate + CoA <=> AMP + Diphosphate + Acetyl-CoA (R00235, EC 6.2.1.1). Catalysed by acetyl-CoA synthetase: M744_09855.
